Model Exported from COBRA Toolbox (hongzhonglu/yeast_GEM_multi_omics_analysis): Fatty acid biosynthesis
Organism: Saccharomyces cerevisiae S288C
24 reactions and 11 genes.

1. acetyl-CoA ACP transacylase (r_0099)
   acetyl-CoA + ACP1 ⇌ acetyl-ACP + CoA  (cytoplasm)
   Genes: ACP1 [YKL192C]

2. acetyl-Coa carboxylase (r_0108)
   acetyl-CoA + ATP + bicarbonate → ADP + H+ + malonyl-CoA + phosphate  (cytoplasm)
   Genes: HFA1 [YMR207C]

3. acetyl-CoA carboxylase, reaction (r_0109)
   acetyl-CoA + ATP + bicarbonate → ADP + H+ + malonyl-CoA + phosphate  (cytoplasm)
   Genes: BPL1 [YDL141W] and ACC1 [YNR016C]

4. fatty-acyl-CoA synthase (n-C16:0CoA) (r_2140)
   acetyl-CoA + 21 H+ + 7 malonyl-CoA + 14 NADPH → 7 CO2 + 7 CoA + 7 H2O + 14 NADP(+) + palmitoyl-CoA  (cytoplasm)
   Genes: FAS1 [YKL182W] and FAS2 [YPL231W]

5. fatty-acyl-CoA synthase (n-C18:0CoA) (r_2141)
   acetyl-CoA + 24 H+ + 8 malonyl-CoA + 16 NADPH → 8 CO2 + 8 CoA + 8 H2O + 16 NADP(+) + stearoyl-CoA  (cytoplasm)
   Genes: FAS1 [YKL182W] and FAS2 [YPL231W]

6. fatty-acid--CoA ligase (dodecanoate), ER membrane (r_2194)
   CoA + ATP + laurate ⇌ lauroyl-CoA + AMP + diphosphate  (cytoplasm)
   Genes: FAA1 [YOR317W]

7. fatty-acid--CoA ligase (tetradecanoate), ER membrane (r_2195)
   CoA + ATP + myristate ⇌ myristoyl-CoA + AMP + diphosphate  (cytoplasm)
   Genes: FAA4 [YMR246W] or FAA1 [YOR317W]

8. fatty-acid--CoA ligase (hexadecanoate), ER membrane (r_2196)
   CoA + ATP + palmitate ⇌ palmitoyl-CoA + AMP + diphosphate  (cytoplasm)
   Genes: FAA4 [YMR246W] or FAA1 [YOR317W]

9. fatty-acid--CoA ligase (hexadecenoate), ER membrane (r_2197)
   CoA + ATP + palmitoleate ⇌ palmitoleoyl-CoA(4-) + AMP + diphosphate  (cytoplasm)
   Genes: FAA4 [YMR246W] or FAA1 [YOR317W]

10. fatty-acid--CoA ligase (octadecanoate), ER membrane (r_2198)
   CoA + ATP + stearate ⇌ stearoyl-CoA + AMP + diphosphate  (cytoplasm)
   Genes: FAA4 [YMR246W] or FAA1 [YOR317W]

11. fatty-acid--CoA ligase (octadecenoate), ER membrane (r_2199)
   CoA + ATP + oleate ⇌ oleoyl-CoA + AMP + diphosphate  (cytoplasm)
   Genes: FAA4 [YMR246W] or FAA1 [YOR317W]

12. fatty-acid--CoA ligase (dodecanoate), lipid particle (r_2200)
   CoA + ATP + laurate ⇌ diphosphate + AMP + lauroyl-CoA  (cytoplasm)
   Genes: FAA1 [YOR317W]

13. fatty-acid--CoA ligase (tetradecanoate), lipid particle (r_2201)
   CoA + ATP + myristate ⇌ diphosphate + AMP + myristoyl-CoA  (cytoplasm)
   Genes: FAA4 [YMR246W] or FAA1 [YOR317W]

14. fatty-acid--CoA ligase (hexadecanoate), lipid particle (r_2202)
   CoA + ATP + palmitate ⇌ diphosphate + AMP + palmitoyl-CoA  (cytoplasm)
   Genes: FAA4 [YMR246W] or FAA1 [YOR317W]

15. fatty-acid--CoA ligase (hexadecenoate), lipid particle (r_2203)
   CoA + ATP + palmitoleate ⇌ diphosphate + AMP + palmitoleoyl-CoA(4-)  (cytoplasm)
   Genes: FAA4 [YMR246W] or FAA1 [YOR317W]

16. fatty-acid--CoA ligase (octadecanoate), lipid particle (r_2204)
   CoA + ATP + stearate ⇌ diphosphate + AMP + stearoyl-CoA  (cytoplasm)
   Genes: FAA4 [YMR246W] or FAA1 [YOR317W]

17. fatty-acid--CoA ligase (octadecenoate), lipid particle (r_2205)
   CoA + ATP + oleate ⇌ diphosphate + AMP + oleoyl-CoA  (cytoplasm)
   Genes: FAA4 [YMR246W] or FAA1 [YOR317W]

18. fatty-acid--CoA ligase (behenate), ER membrane (r_2213)
   CoA + ATP + behenate ⇌ docosanoyl-CoA + AMP + diphosphate  (cytoplasm)
   Genes: FAT1 [YBR041W]

19. fatty-acid--CoA ligase (lignoceric acid), ER membrane (r_2214)
   CoA + ATP + lignoceric acid ⇌ tetracosanoyl-CoA + AMP + diphosphate  (cytoplasm)
   Genes: FAT1 [YBR041W]

20. fatty-acid--CoA ligase (cerotic acid), ER membrane (r_2215)
   CoA + ATP + cerotic acid ⇌ hexacosanoyl-CoA + AMP + diphosphate  (cytoplasm)
   Genes: FAT1 [YBR041W]

21. fatty-acid--CoA ligase (behenate), lipid particle (r_2216)
   CoA + ATP + behenate ⇌ diphosphate + AMP + docosanoyl-CoA  (cytoplasm)
   Genes: FAT1 [YBR041W]

22. fatty-acid--CoA ligase (lignoceric acid), lipid particle (r_2217)
   CoA + ATP + lignoceric acid ⇌ diphosphate + AMP + tetracosanoyl-CoA  (cytoplasm)
   Genes: FAT1 [YBR041W]

23. fatty-acid--CoA ligase (cerotic acid), lipid particle (r_2218)
   CoA + ATP + cerotic acid ⇌ diphosphate + AMP + hexacosanoyl-CoA  (cytoplasm)
   Genes: FAT1 [YBR041W]

24. long-chain-fatty-acid---CoA ligase (r_4584)
   ATP + CoA + (9Z,12Z)-octadecadienoate → AMP + diphosphate + trans-2,cis-9-octadecadienoyl-CoA  (cytoplasm)
   Genes: FAA1 [YOR317W] or FAA2 [YER015W] or FAA4 [YMR246W] or FAA3 [YIL009W]
   Note: metabolites observed in metabolomics data (PR #156)

Genes: ACP1, HFA1, BPL1, ACC1, FAS1, FAS2, FAA1, FAA4, FAT1, FAA2, FAA3